One subsystem of KBase model GCF_000023605.1, a genome-scale metabolic model of Pectobacterium carotovorum subsp. carotovorum PC1: 3 reactions and 4 genes.
The model file names no subsystems; reactions are grouped by the subsystem or pathway that their identifiers have in BiGG, VMH, KEGG or MetaCyc, so a group may be only a fragment of its pathway.

reaction | equation | compartment | EC | gene rule | PMID
(R,R)-Butane-2,3-diol:NAD+ oxidoreductase | NAD + BDOH ⇌ NADH + H+ + ACTN | cytosol | 1.1.1.4 | PC1_RS01505 | -
Acetoin:NAD+ oxidoreductase | NAD + ACTN ⇌ NADH + H+ + DTYL | cytosol | 1.1.1.-, 1.1.1.304, 1.1.1.5 | PC1_RS01505 | -
Acetoacetate:CoA ligase (AMP-forming) | ATP + CoA + Acetoacetate → PPi + AMP + H+ + Acetoacetyl-CoA | cytosol | 6.2.1.16 | PC1_RS09635 and PC1_RS02880 and PC1_RS17965 | -

Subsystem: Butanoate metabolism